Alanine and aspartate metabolism in Saccharomyces cerevisiae S288C
Subsystem of iFF708 (Sophlechim/Modelagem-in-silico-de-plataformas-microbianas-em-escala-gen-mica), a genome-scale metabolic model of Saccharomyces cerevisiae S288C. It holds 10 reactions and 10 genes.

1. Homocysteine S-methyltransferase 1, EC 2.1.1.10
   homocysteine_C4H9NO2S + S-adenosyl-L-methionine_C15H22N6O5S => S-adenosyl-L-homocysteine_C14H20N6O5S + L-methionine_C5H11NO2S  (cytosol)
   Genes: MHT1

2. Aspartate aminotransferase, mitochondrial, EC 2.6.1.1
   glutamate_C5H9NO4 + oxaloacetate_C4H4O5 <=> 2-oxoglutarate_C5H6O5 + L-aspartate_C4H7NO4  (mitochondrion)
   Genes: AAT1

3. Probable alanine aminotransferase, mitochondrial, EC 2.6.1.2
   glutamate_C5H9NO4 + pyruvate_C3H4O3 <=> 2-oxoglutarate_C5H6O5 + L-alanine_C3H7NO2  (mitochondrion)
   Genes: ALT1

4. Homocysteine S-methyltransferase 2, EC 2.1.1.10
   homocysteine_C4H9NO2S + S-adenosyl-L-methionine_C15H22N6O5S => S-adenosyl-L-homocysteine_C14H20N6O5S + L-methionine_C5H11NO2S  (cytosol)
   Genes: SAM4

5. Carnitine O-acetyltransferase, mitochondrial, EC 2.3.1.7
   acetyl-CoA_C23H38N7O17P3S + carnitinium_C7H15NO3 => coenzyme A_C21H36N7O16P3S + O-acetylcarnitine_C9H17NO4  (cytosol)
   Genes: CAT2

6. Putative mitochondrial carnitine O-acetyltransferase, EC 2.3.1.7
   O-acetylcarnitine_C9H17NO4 + coenzyme A_C21H36N7O16P3S => carnitinium_C7H15NO3 + acetyl-CoA_C23H38N7O17P3S  (mitochondrion)
   Genes: YAT1

7. Asparagine synthetase [glutamine-hydrolyzing] 1, EC 6.3.5.4
   L-aspartate_C4H7NO4 + ATP_C10H16N5O13P3 + L-glutamine_C5H10N2O3 => diphosphate_H4O7P2 + L-asparagine_C4H8N2O3 + L-glutamate_C5H9NO4 + AMP_C10H14N5O7P  (cytosol)
   Genes: ASN1

8. Aspartate aminotransferase, cytoplasmic, EC 2.6.1.1
   L-glutamate_C5H9NO4 + oxaloacetate_C4H4O5 <=> L-aspartate_C4H7NO4 + 2-oxoglutarate_C5H6O5  (cytosol)
   Genes: AAT2

9. Asparagine synthetase [glutamine-hydrolyzing] 2, EC 6.3.5.4
   L-aspartate_C4H7NO4 + ATP_C10H16N5O13P3 + L-glutamine_C5H10N2O3 => diphosphate_H4O7P2 + L-asparagine_C4H8N2O3 + L-glutamate_C5H9NO4 + AMP_C10H14N5O7P  (cytosol)
   Genes: ASN2

10. Probable alanine aminotransferase, EC 2.6.1.2
   L-glutamate_C5H9NO4 + pyruvate_C3H4O3 <=> L-alanine_C3H7NO2 + 2-oxoglutarate_C5H6O5  (cytosol)
   Genes: ALT2

Genes: ASN1, ASN2, AAT2, MHT1, AAT1, SAM4, CAT2, YAT1, ALT2, ALT1